One subsystem of 2047.689 (emmamglass/PATHGENN), a genome-scale metabolic model of Rothia dentocariosa: 5 reactions and 5 genes.
The model file names no subsystems; reactions are grouped by the subsystem or pathway that their identifiers have in BiGG, VMH, KEGG or MetaCyc, so a group may be only a fragment of its pathway.
Gene identifiers with a prefix, such as bri:FDF13_08965, appear to be sequence matches in KEGG and can belong to other species.

- HCN + H2S2O3 ⇌ Thiocyanate + H+ + Sulfite in the cytosol. thiosulfate:cyanide sulfurtranserase (EC 2.8.1.1), encoded by bri:FDF13_08965.
- Sulfite + H2O + 2 Cytochrome c3+ ⇌ Sulfate + 3 H+ + 2 Cytochrome c2+ in the cytosol. Sulfite:ferricytochrome-c oxidoreductase (EC 1.8.2.1), encoded by aka:TKWG_16985.
- Alkanesulfonate + FMNH2 + O2 ⇌ H2O + FMN + Sulfite + RCHO in the cytosol. alkanesulfonate, reduced-FMN:oxygen oxidoreductase (EC 1.14.14.5), encoded by pam:PANA_1376.
- Decylubiquinone + 2 H2S2O3 ⇌ Decylubiquinol + Tetrathionate in the cytosol. thiosulfate:6-decylubiquinone oxidoreductase (EC 1.8.5.2), encoded by fbe:FF125_04505.
- Methyl sulfide + NADH + O2 + H+ → MTTL + H2O + NAD + Formaldehyde in the cytosol. dimethyl sulfide,NADH:oxygen oxidoreductase (EC 1.14.13.131), encoded by ag:ADU77278.

Genes: aka:TKWG_16985, bri:FDF13_08965, fbe:FF125_04505, pam:PANA_1376, ag:ADU77278

Subsystem: Sulfur metabolism